# Thiamine metabolism - Rhodococcus sp. AH-ZY2
KEGG pathway rhoy00730
Organism: Rhodococcus sp. AH-ZY2 (Prokaryotes > Bacteria > Actinomycetota > Rhodococcus)
Projected from a reference pathway through KEGG orthologs, so not all of it need apply to this organism.
Class: Metabolism > Metabolism of cofactors and vitamins

[Thiamine salvage pathway, HMP/HET => TMP (module M00899, complete in this genome)]
1. 5-(2-Hydroxyethyl)-4-methylthiazole => 4-Methyl-5-(2-phosphooxyethyl)thiazole. ATP + 5-(2-Hydroxyethyl)-4-methylthiazole <=> ADP + 4-Methyl-5-(2-phosphooxyethyl)thiazole (R04448, EC 2.7.1.50). Catalysed by hydroxyethylthiazole kinase: thiM (QNA09_13400).
2. New starting compound: 4-Amino-5-hydroxymethyl-2-methylpyrimidine => 4-Amino-2-methyl-5-(phosphooxymethyl)pyrimidine. ATP + 4-Amino-5-hydroxymethyl-2-methylpyrimidine <=> ADP + 4-Amino-2-methyl-5-(phosphooxymethyl)pyrimidine (R03471, EC 2.7.1.49). Catalysed by hydroxymethylpyrimidine/phosphomethylpyrimidine kinase: thiD (QNA09_17695).
3. 4-Amino-2-methyl-5-(phosphooxymethyl)pyrimidine => 4-Amino-5-hydroxymethyl-2-methylpyrimidine diphosphate. ATP + 4-Amino-2-methyl-5-(phosphooxymethyl)pyrimidine <=> ADP + 4-Amino-5-hydroxymethyl-2-methylpyrimidine diphosphate (R04509, EC 2.7.4.7). Catalysed by hydroxymethylpyrimidine/phosphomethylpyrimidine kinase: thiD.
4. 4-Amino-5-hydroxymethyl-2-methylpyrimidine diphosphate + 4-Methyl-5-(2-phosphooxyethyl)thiazole => Thiamin monophosphate. 4-Amino-5-hydroxymethyl-2-methylpyrimidine diphosphate + 4-Methyl-5-(2-phosphooxyethyl)thiazole <=> Diphosphate + Thiamin monophosphate (R03223, EC 2.5.1.3). Catalysed by thiamine-phosphate pyrophosphorylase: thiE (QNA09_17740).

[Thiamine biosynthesis, prokaryotes, AIR (+ DXP/glycine) => TMP/TPP (module M00895, partly present)]
1. Sulfur-carrier protein => Adenylyl-[sulfur-carrier protein]. Reaction R07459. No gene is listed for this step.
2. Adenylyl-[sulfur-carrier protein] => Thiocarboxy-[sulfur-carrier protein]. Reaction R07461. No gene is listed for this step.
3. New starting compound: Glycine => Iminoglycine. Glycine + Oxygen <=> Iminoglycine + Hydrogen peroxide (R07463, EC 1.4.3.19). Catalysed by glycine oxidase: thiO (QNA09_17735).
4. 1-Deoxy-D-xylulose 5-phosphate + Iminoglycine + Thiocarboxy-[sulfur-carrier protein] => 2-[(2R,5Z)-2-Carboxy-4-methylthiazol-5(2H)-ylidene]ethyl phosphate. 1-Deoxy-D-xylulose 5-phosphate + Iminoglycine + Thiocarboxy-[sulfur-carrier protein] <=> 2-[(2R,5Z)-2-Carboxy-4-methylthiazol-5(2H)-ylidene]ethyl phosphate + Sulfur-carrier protein + 2 H2O (R10247, EC 2.8.1.10). Catalysed by thiazole synthase: QNA09_17725.
5. 2-[(2R,5Z)-2-Carboxy-4-methylthiazol-5(2H)-ylidene]ethyl phosphate => 2-(2-Carboxy-4-methylthiazol-5-yl)ethyl phosphate. Reaction R09977. No gene is listed for this step.
6. New starting compound: Aminoimidazole ribotide => 4-Amino-2-methyl-5-(phosphooxymethyl)pyrimidine. Reaction R03472. No gene is listed for this step.
7. 4-Amino-2-methyl-5-(phosphooxymethyl)pyrimidine => 4-Amino-5-hydroxymethyl-2-methylpyrimidine diphosphate. Reaction R04509 (thiD), as in step 3 of module M00899.
8. 4-Amino-5-hydroxymethyl-2-methylpyrimidine diphosphate + 2-(2-Carboxy-4-methylthiazol-5-yl)ethyl phosphate => Thiamin monophosphate. 4-Amino-5-hydroxymethyl-2-methylpyrimidine diphosphate + 2-(2-Carboxy-4-methylthiazol-5-yl)ethyl phosphate <=> Thiamin monophosphate + Diphosphate + CO2 (R10712, EC 2.5.1.3). Catalysed by thiamine-phosphate pyrophosphorylase: thiE.
9. Thiamin monophosphate => Thiamin diphosphate. ATP + Thiamin monophosphate <=> ADP + Thiamin diphosphate (R00617, EC 2.7.4.16). Catalysed by thiamine-monophosphate kinase: QNA09_08700.

[Further reactions]
* Thiamin monophosphate => Thiamine. Thiamin monophosphate + H2O <=> Thiamine + Orthophosphate (R02135, EC 3.1.3.100). Catalysed by ribosome biogenesis GTPase / thiamine phosphate phosphatase: rsgA (QNA09_14735).
* Thiamin diphosphate => Thiamin monophosphate. Thiamin diphosphate + H2O <=> Thiamin monophosphate + Orthophosphate (R00615, EC 3.6.1.-). Catalysed by ribosome biogenesis GTPase / thiamine phosphate phosphatase: rsgA.
* Thiamin diphosphate => Thiamin triphosphate. Thiamin diphosphate + ADP <=> Thiamin triphosphate + AMP (R11319, EC 2.7.4.3). Catalysed by adenylate kinase: QNA09_15725.
* Thiamine => 4-Amino-5-hydroxymethyl-2-methylpyrimidine + 5-(2-Hydroxyethyl)-4-methylthiazole. Thiamine + H2O <=> 4-Amino-5-hydroxymethyl-2-methylpyrimidine + 5-(2-Hydroxyethyl)-4-methylthiazole + H+ (R02133, EC 3.5.99.2). Catalysed by thiaminase (transcriptional activator TenA): QNA09_07340.
* 4-Amino-5-aminomethyl-2-methylpyrimidine => 4-Amino-5-hydroxymethyl-2-methylpyrimidine. 4-Amino-5-aminomethyl-2-methylpyrimidine + H2O <=> 4-Amino-5-hydroxymethyl-2-methylpyrimidine + Ammonia (R09993, EC 3.5.99.2). Catalysed by thiaminase (transcriptional activator TenA): QNA09_07340.
* D-Glyceraldehyde 3-phosphate + Pyruvate => 1-Deoxy-D-xylulose 5-phosphate. Pyruvate + D-Glyceraldehyde 3-phosphate <=> 1-Deoxy-D-xylulose 5-phosphate + CO2 (R05636, EC 2.2.1.7). Catalysed by 1-deoxy-D-xylulose-5-phosphate synthase: dxs (QNA09_09855).
* [Enzyme]-cysteine + L-Cysteine => [Enzyme]-S-sulfanylcysteine. [Enzyme]-cysteine + L-Cysteine <=> [Enzyme]-S-sulfanylcysteine + L-Alanine (R07460, EC 2.8.1.7). Catalysed by cysteine desulfurase: QNA09_04950, QNA09_14110.

[Modules complete in this genome]
* Thiamine salvage pathway, HMP/HET => TMP (M00899)
